Cardiolipin Biosynthesis CL(14:1(9Z)/14:1(9Z)/14:1(9Z)/18:1(11Z)) (SMP0096984, PW098007)

Organism: Drosophila melanogaster
Category: Metabolite Pathway / Metabolic

Reactions
1. NADH + Dihydroxyacetone phosphate + Hydrogen Ion => NAD + Glycerol 3-phosphate; catalyst: Glycerol-3-phosphate dehydrogenase [NAD(+)], cytoplasmic (Gpdh)
2. Myristoleoyl-CoA + Glycerol 3-phosphate => Coenzyme A + LPA(14:1(9Z)/0:0); catalyst: BcDNA.GH07066 (mino)
3. Myristoleoyl-CoA + LPA(14:1(9Z)/0:0) => Coenzyme A + PA(14:1(9Z)/14:1(9Z)); catalyst: 1-acyl-sn-glycerol-3-phosphate acyltransferase (Agpat1)
4. Transport: PA(14:1(9Z)/14:1(9Z)) [Mitochondrial Outer Membrane] => PA(14:1(9Z)/14:1(9Z)) [Mitochondrial Inner Membrane]
5. Cytidine triphosphate + PA(14:1(9Z)/14:1(9Z)) => CDP-DG(14:1(9Z)/14:1(9Z)) + Pyrophosphate; catalyst: Phosphatidate cytidylyltransferase (CdsA-RA); EC 2.7.7.41
6. CDP-DG(14:1(9Z)/14:1(9Z)) + Glycerol 3-phosphate => Cytidine monophosphate + PGP(14:1(9Z)/14:1(9Z)); catalyst: CDP-diacylglycerol--glycerol-3-phosphate 3-phosphatidyltransferase (PL D); EC 2.7.8.5
7. Water + PGP(14:1(9Z)/14:1(9Z)) => PG(14:1(9Z)/14:1(9Z)) + Phosphate; catalyst: Phosphatidylglycerophosphatase and protein-tyrosine phosphatase 1 (PTPMT1)
8. CDP-DG(14:1(9Z)/18:1(11Z)) + PG(14:1(9Z)/14:1(9Z)) => Cytidine monophosphate + CL(14:1(9Z)/14:1(9Z)/14:1(9Z)/18:1(11Z)); catalyst: Probable cardiolipin synthase (CMP-forming) (CLS)

Linked pathways
Glycolysis via Dihydroxyacetone phosphate

Proteins
Phosphatidate cytidylyltransferase (CdsA-RA, B6IDT4); BcDNA.GH07066 (mino, Q9Y137); 1-acyl-sn-glycerol-3-phosphate acyltransferase (Agpat1, Q9VYJ4); Glycerol-3-phosphate dehydrogenase [NAD(+)], cytoplasmic (Gpdh, Q9VML0); CDP-diacylglycerol--glycerol-3-phosphate 3-phosphatidyltransferase (PL D, Q9VE36); Phosphatidylglycerophosphatase and protein-tyrosine phosphatase 1 (PTPMT1, Q9VCI6); Probable cardiolipin synthase (CMP-forming) (CLS, Q9VBN4)

Metabolites
CDP-DG(14:1(9Z)/14:1(9Z)); CDP-DG(14:1(9Z)/18:1(11Z)); CL(14:1(9Z)/14:1(9Z)/14:1(9Z)/18:1(11Z)); Coenzyme A; Cytidine monophosphate; Cytidine triphosphate; Dihydroxyacetone phosphate; Glycerol 3-phosphate; Hydrogen Ion; LPA(14:1(9Z)/0:0); Myristoleoyl-CoA; NAD; NADH; PA(14:1(9Z)/14:1(9Z)); PG(14:1(9Z)/14:1(9Z)); PGP(14:1(9Z)/14:1(9Z)); Phosphate; Pyrophosphate; Water

Summary
Cardiolipin (CL) is an important component of the inner mitochondrial membrane where it constitutes about 20% of the total lipid composition. It is essential for the optimal function of numerous enzymes that are involved in mitochondrial energy metabolism (Wikipedia). Cardiolipin biosynthesis occurs mainly in the mitochondria, but there also exists an alternative synthesis route for CDP-diacylglycerol that takes place in the endoplasmic reticulum. This second route may supplement this pathway. All membrane-localized enzymes are coloured dark green in the image. First, dihydroxyacetone phosphate (or glycerone phosphate) from glycolysis is used by the cytosolic enzyme glycerol-3-phosphate dehydrogenase [NAD(+)] to synthesize sn-glycerol 3-phosphate. Second, the mitochondrial outer membrane enzyme glycerol-3-phosphate acyltransferase esterifies an acyl-group to the sn-1 position of sn-glycerol 3-phosphate to form 1-acyl-sn-glycerol 3-phosphate (lysophosphatidic acid or LPA). Third, the enzyme 1-acyl-sn-glycerol-3-phosphate acyltransferase converts LPA into phosphatidic acid (PA or 1,2-diacyl-sn-glycerol 3-phosphate) by esterifying an acyl-group to the sn-2 position of the glycerol backbone. PA is then transferred to the inner mitochondrial membrane to continue cardiolipin synthesis. Fourth, magnesium-dependent phosphatidate cytidylyltransferase catalyzes the conversion of PA into CDP-diacylglycerol. Fifth, CDP-diacylglycerol--glycerol-3-phosphate 3-phosphatidyltransferase synthesizes phosphatidylglycerophosphate (PGP). Sixth, phosphatidylglycerophosphatase and protein-tyrosine phosphatase dephosphorylates PGP to form phosphatidylglycerol (PG). Last, cardiolipin synthase catalyzes the synthesis of cardiolipin by transferring a phosphatidyl group from a second CDP-diacylglycerol to PG. It requires a divalent metal cation cofactor.

References
PMID 21676256, PMID 22409430, PMID 21985965, PMID 10731132, PMID 12537568, PMID 12537572